One subsystem of AGORA2 Staphylococcus aureus M1481, a genome-scale metabolic model of Staphylococcus aureus M1481, version 2.01: 5 reactions and 6 genes.

- (S)-2-Acetolactate + H+ → (R)-Acetoin + CO2 in the cytosol. acetolactate decarboxylase (EC 4.1.1.5), encoded by UEA_RS12535 or UEA_RS14450.
- (R)-Acetoin + CoA + NAD+ ⇌ Acetaldehyde + Acetyl-CoA + H+ + NADH in the cytosol. acetoin dehydrogenase complex (EC 2.3.1.190), no gene assigned.
- R R 2 3 Butanediol + NAD+ ⇌ (R)-Acetoin + H+ + NADH in the cytosol. R R butanediol dehydrogenase (EC 1.1.1.4), encoded by UEA_RS18250 or UEA_RS15575.
- crotonoyl-CoA(4-) + H+ + NADH ⇌ Butanoyl-CoA + NAD+ in the cytosol. acyl-CoA dehydrogenase (butanoyl-CoA) (EC 1.3.8.1), encoded by UEA_RS15815 or UEA_RS12905.
- H+ + trans-Hex-2-enoyl-CoA + NADH ⇌ Hexanoyl-CoA (n-C6:0CoA) + NAD+ in the cytosol. acyl-CoA dehydrogenase (hexanoyl-CoA) (EC 1.3.8.1), encoded by UEA_RS15815 or UEA_RS12905.

Subsystem: Butanoate metabolism